Peptide metabolism in Streptococcus pneumoniae 5185 06
Subsystem of AGORA2 Streptococcus pneumoniae 5185 06, a genome-scale metabolic model of Streptococcus pneumoniae 5185 06, version 2.01. It holds 18 reactions and 2 genes.

1. Hydrolysis of L-alanyl-L-aspartate, EC 3.4.11.23
   L-alanyl-L-aspartate + H2O ⇌ L-alanine + L-aspartate  (cytosol)
   Genes: SPAR127_RS06870 or SPAR127_RS04310

2. Hydrolysis of L-alanyl-L-glutamine, EC 3.4.11.23
   L-alanyl-L-glutamine + H2O ⇌ L-alanine + L-glutamine  (cytosol)
   Genes: SPAR127_RS06870 or SPAR127_RS04310

3. Hydrolysis of L-alanyl-L-glutamate, EC 3.4.11.23
   L-alanyl-L-glutamate + H2O ⇌ L-alanine + L-glutamate  (cytosol)
   Genes: SPAR127_RS06870 or SPAR127_RS04310

4. Hydrolysis of L-alanylglycine, EC 3.4.11.23
   L-alanylglycine + H2O ⇌ L-alanine + Glycine  (cytosol)
   Genes: SPAR127_RS06870 or SPAR127_RS04310

5. Hydrolysis of L-alanyl-L-histidine, EC 3.4.11.23
   L-alanyl-L-histidine + H2O ⇌ L-alanine + L-histidine  (cytosol)
   Genes: SPAR127_RS06870 or SPAR127_RS04310

6. Hydrolysis of L-alanyl-L-leucine, EC 3.4.11.23
   L-alanyl-L-leucine + H2O ⇌ L-alanine + L-leucine  (cytosol)
   Genes: SPAR127_RS06870 or SPAR127_RS04310

7. Hydrolysis of L-alanyl-L-threonine, EC 3.4.11.23
   L-alanyl-L-threonine + H2O ⇌ L-alanine + L-threonine  (cytosol)
   Genes: SPAR127_RS06870 or SPAR127_RS04310

8. Hydrolysis of L-methionyl-L-alanine, EC 3.4.11.23
   H2O + L-methionyl-L-alanine ⇌ L-alanine + L-methionine  (cytosol)
   Genes: SPAR127_RS06870 or SPAR127_RS04310

9. Hydrolysis of Glycyl-L-methionine, EC 3.4.11.23
   Glycyl-L-methionine + H2O ⇌ Glycine + L-methionine  (cytosol)
   Genes: SPAR127_RS06870 or SPAR127_RS04310

10. Hydrolysis of Glycyl-L-asparagine, EC 3.4.11.23
   Glycyl-L-asparagine + H2O ⇌ L-asparagine + Glycine  (cytosol)
   Genes: SPAR127_RS06870 or SPAR127_RS04310

11. Hydrolysis of Glycyl-L-aspartate, EC 3.4.11.23
   Glycyl-L-aspartate + H2O ⇌ L-aspartate + Glycine  (cytosol)
   Genes: SPAR127_RS06870 or SPAR127_RS04310

12. Hydrolysis of Glycyl-L-glutamine, EC 3.4.11.23
   Glycyl-L-glutamine + H2O ⇌ L-glutamine + Glycine  (cytosol)
   Genes: SPAR127_RS06870 or SPAR127_RS04310

13. Hydrolysis of Glycyl-L-glutamate, EC 3.4.11.23
   Glycyl-L-glutamate + H2O ⇌ L-glutamate + Glycine  (cytosol)
   Genes: SPAR127_RS06870 or SPAR127_RS04310

14. Hydrolysis of Glycylleucine, EC 3.4.11.2
   Glycylleucine + H2O ⇌ Glycine + L-leucine  (cytosol)
   Genes: SPAR127_RS06870 or SPAR127_RS04310

15. Hydrolysis of Glycylphenylalanine, EC 3.4.11.2
   Glycylphenylalanine + H2O ⇌ Glycine + L-phenylalanine  (cytosol)
   Genes: SPAR127_RS06870 or SPAR127_RS04310

16. Hydrolysis of Prolylglycine, EC 3.4.13.18
   Glycylproline + H2O ⇌ Glycine + L-proline  (cytosol)
   Genes: SPAR127_RS06870 or SPAR127_RS04310

17. Hydrolysis of Glycyl-L-tyrosine, EC 3.4.11.23
   Glycyl-L-tyrosine + H2O ⇌ Glycine + L-tyrosine  (cytosol)
   Genes: SPAR127_RS06870 or SPAR127_RS04310

18. Gly-Cys aminopeptidase
   Gly-Cys + H2O → L-cysteine + Glycine  (cytosol)
   Genes: SPAR127_RS06870 or SPAR127_RS04310